One subsystem of Path2Models BMID000000142691, a genome-scale metabolic model of Synechococcus sp. (strain ATCC 27167 / PCC 6312): 4 reactions and 2 genes.
The model assigns no subsystems; reactions are grouped by the KEGG pathway of their KEGG reaction, so a group may be only a fragment of its pathway. Arrows are two-way because the pipeline did not curate directions.

1. farnesyl-diphosphate:farnesyl-diphosphate farnesyltransferase, EC 2.5.1.-, 2.5.1.103, 2.5.1.21, 2.5.1.96
   2 Farnesyl diphosphate ⇌ diphosphate(3-) + presqualene diphosphate  (intracellular)
   Genes: Syn6312_0495
   KEGG R00702

2. presqualene-diphosphate diphosphate-lyase (reducing, squalene-forming), EC 1.3.1.-, 1.3.1.96, 2.5.1.21
   H(+) + presqualene diphosphate + NADPH ⇌ diphosphate(3-) + squalene + NADP(+)  (intracellular)
   Genes: Syn6312_0495
   KEGG R02872

3. squalene mutase (cyclizing), EC 5.4.99.17
   squalene ⇌ hop-22(29)-ene  (intracellular)
   Genes: Syn6312_1461
   KEGG R07322

4. squalene mutase (cyclizing), EC 4.2.1.129, 5.4.99.17
   H2O + squalene ⇌ hopan-22-ol  (intracellular)
   Genes: Syn6312_1461
   KEGG R07323

Subsystem: Sesquiterpenoid and triterpenoid biosynthesis